Lysine biosynthesis in Aminobacterium colombiense DSM 12261
Subsystem of Aminobacterium_colombiense_DSM_12261_SEED_model (Waschina/gapseqEval), a genome-scale metabolic model of Aminobacterium colombiense DSM 12261. It holds 7 reactions and 4 genes.
The model file names no subsystems; reactions are grouped by the subsystem or pathway that their identifiers have in BiGG, VMH, KEGG or MetaCyc, so a group may be only a fragment of its pathway.

1. N6-Acetyl-LL-2,6-diaminoheptanedioate amidohydrolase (rxn01972_c0), EC 3.5.1.47
   H2O + N-acetyl-LL-2,6-diaminopimelate <=> Acetate + LL-2,6-Diaminopimelate  (cytosol_0)
   Genes: fig|572547.3.peg.1672

2. LL-2,6-Diaminoheptanedioate 2-epimerase (rxn01974_c0), EC 5.1.1.7
   LL-2,6-Diaminopimelate <=> meso-2,6-Diaminopimelate  (cytosol_0)
   Genes: fig|572547.3.peg.241

3. meso 2 6 diaminoheptanedioate carboxy lyase L lysine forming (rxn00313_c0), EC 4.1.1.20
   H+ + meso-2,6-Diaminopimelate <=> CO2 + L-Lysine  (cytosol_0)
   Genes: fig|572547.3.peg.239

4. UDP N acetylmuramoyl L alanyl D glutamate L meso 2 6 diaminoheptanedioate gamma ligase ADP forming (rxn02011_c0), EC 6.3.2.13
   UDP-N-acetylmuramoyl-L-alanyl-D-glutamate + meso-2,6-Diaminopimelate + ATP => ADP + Phosphate + H+ + UDP-N-acetylmuramoyl-L-alanyl-D-gamma-glutamyl-meso-2-6-diaminopimelate  (cytosol_0)
   Genes: unknown gene

5. UDP N acetylmuramoyl L alanyl D glutamyl meso 2 6 diaminoheptanedioate D alanyl D alanine ligaseADP forming (rxn03164_c0), EC 6.3.2.10, 6.3.2.15
   Ala-Ala + UDP-N-acetylmuramoyl-L-alanyl-D-gamma-glutamyl-meso-2-6-diaminopimelate + ATP => Phosphate + ADP + H+ + UDP-N-acetylmuramoyl-L-alanyl-D-glutamyl-6-carboxy-L-lysyl-D-alanyl- D-alanine  (cytosol_0)
   Genes: unknown gene

6. rxn03012 (rxn03012_c0), EC 3.5.99.-
   L-2-Amino-6-oxopimelate => H2O + H+ + tetrahydrodipicolinate  (cytosol_0)
   Genes: unknown gene

7. Acetyl-CoA:L-2,3,4,5-tetrahydrodipicolinate N2-acetyltransferase (rxn03030_c0), EC 2.3.1.89
   H2O + Acetyl-CoA + tetrahydrodipicolinate <=> CoA + L-2-Acetamido-6-oxopimelate  (cytosol_0)
   Genes: fig|572547.3.peg.13